gmx (ericamanga/SoybeanSeedModel): Reactions with no subsystem (part 14 of 14)
Organism: an organism or community that the file does not name
2668 reactions and 6126 genes.

2511. TETRAHYDROBERBERINE-OXIDASE-RXN
   H+ + 2 oxygen + S-canadine → 2 hydrogen peroxide + berberine  (cytosol)
   Genes: GLYMA.15G133900 or GLYMA.09G028100 or GLYMA.08G080400 or GLYMA.04G113300 or GLYMA.05G125600 or GLYMA.15G132800 or GLYMA.06G246100 or GLYMA.09G026900 or GLYMA.15G132700 or GLYMA.09G028300 or GLYMA.15G133100 or GLYMA.09G027000 or GLYMA.06G321600 or GLYMA.09G027300 or GLYMA.08G080100 or GLYMA.05G125800 or GLYMA.04G113400 or GLYMA.08G080500 or GLYMA.05G125200 or GLYMA.08G079900 or GLYMA.08G080600 or GLYMA.15G132600 or GLYMA.15G132900 or GLYMA.05G125100 or GLYMA.08G059100 or GLYMA.09G027100 or GLYMA.05G125900 or GLYMA.15G133200 or GLYMA.05G124900 or GLYMA.15G134300 or GLYMA.08G080900 or GLYMA.04G113600 or GLYMA.08G059000 or GLYMA.08G080000 or GLYMA.09G028200 or GLYMA.15G134200 or GLYMA.09G027200 or GLYMA.08G080700 or GLYMA.05G122000 or GLYMA.05G125000 or GLYMA.08G080200 or GLYMA.09G022600 or GLYMA.06G321500 or GLYMA.04G113500 or GLYMA.05G125400 or GLYMA.07G190000 or GLYMA.02G167300 or GLYMA.08G112600 or GLYMA.05G124800 or GLYMA.15G153700

2512. THIOREDOXIN-REDUCT-NADPH-RXN
   H+ + NADPH + an oxidized thioredoxin → NADP + a reduced thioredoxin  (mitochondrion)
   Genes: GLYMA.15G168700 or GLYMA.01G119900 or GLYMA.18G285200 or GLYMA.10G021200 or GLYMA.16G052800 or GLYMA.16G072400 or GLYMA.10G021000 or GLYMA.13G216300 or GLYMA.02G153100 or GLYMA.15G096700 or GLYMA.13G234500 or GLYMA.19G096600 or GLYMA.05G142700 or GLYMA.02G153000 or GLYMA.01G170900 or GLYMA.02G096300 or GLYMA.03G210400 or GLYMA.06G269000 or GLYMA.10G021100 or GLYMA.18G240400 or GLYMA.03G210100 or GLYMA.10G021300 or GLYMA.07G250600 or GLYMA.06G287000 or GLYMA.19G207600 or GLYMA.19G207700 or GLYMA.15G194800 or GLYMA.09G062300 or GLYMA.07G250500 or GLYMA.02G153200 or GLYMA.13G216200 or GLYMA.10G020900 or GLYMA.15G096600 or GLYMA.15G078600 or GLYMA.13G128900 or GLYMA.09G252200 or GLYMA.03G210500 or GLYMA.19G207400 or GLYMA.09G087000 or GLYMA.19G207300 or GLYMA.12G119200 or GLYMA.03G210200 or GLYMA.10G041900 or GLYMA.11G072200 or GLYMA.17G023900 or GLYMA.10G113100 or GLYMA.01G156600 or GLYMA.11G088200 or GLYMA.02G185300 or GLYMA.16G113100

2513. THIOREDOXIN-REDUCT-NADPH-RXN
   NADPH + H+ + an oxidized thioredoxin → NADP + a reduced thioredoxin  (plastid)
   Genes: GLYMA.15G168700 or GLYMA.01G119900 or GLYMA.18G285200 or GLYMA.10G021200 or GLYMA.16G052800 or GLYMA.16G072400 or GLYMA.10G021000 or GLYMA.13G216300 or GLYMA.02G153100 or GLYMA.15G096700 or GLYMA.13G234500 or GLYMA.19G096600 or GLYMA.05G142700 or GLYMA.02G153000 or GLYMA.01G170900 or GLYMA.02G096300 or GLYMA.03G210400 or GLYMA.06G269000 or GLYMA.10G021100 or GLYMA.18G240400 or GLYMA.03G210100 or GLYMA.10G021300 or GLYMA.07G250600 or GLYMA.06G287000 or GLYMA.19G207600 or GLYMA.19G207700 or GLYMA.15G194800 or GLYMA.09G062300 or GLYMA.07G250500 or GLYMA.02G153200 or GLYMA.13G216200 or GLYMA.10G020900 or GLYMA.15G096600 or GLYMA.15G078600 or GLYMA.13G128900 or GLYMA.09G252200 or GLYMA.03G210500 or GLYMA.19G207400 or GLYMA.09G087000 or GLYMA.19G207300 or GLYMA.12G119200 or GLYMA.03G210200 or GLYMA.10G041900 or GLYMA.11G072200 or GLYMA.17G023900 or GLYMA.10G113100 or GLYMA.01G156600 or GLYMA.11G088200 or GLYMA.02G185300 or GLYMA.16G113100

2514. THROMBOXANE-A-SYNTHASE-RXN
   prostaglandin-H2 ⇌ thromboxane A2  (cytosol)
   Genes: GLYMA.14G096900 or GLYMA.06G052700 or GLYMA.04G052100

2515. THYKI-RXN
   ATP + thymidine → H+ + ADP + dTMP  (cytosol)
   Genes: GLYMA.13G025800 or GLYMA.15G116000 or GLYMA.20G059200 or GLYMA.09G011500

2516. TRIPHOSPHATASE-RXN
   H2O + PPPi → phosphate + diphosphate  (cytosol)
   Genes: GLYMA.17G107700 or GLYMA.18G285400 or GLYMA.02G096100 or GLYMA.13G163200

2517. TROPINE-DEHYDROGENASE-RXN
   NADP+ + tropine → H+ + NADPH + tropinone  (cytosol)
   Genes: GLYMA.18G036100 or GLYMA.11G222200 or GLYMA.12G059100 or GLYMA.11G135700 or GLYMA.07G136000 or GLYMA.18G186400 or GLYMA.18G186700 or GLYMA.12G059400 or GLYMA.11G222300 or GLYMA.11G135600 or GLYMA.07G136100 or GLYMA.12G059200 or GLYMA.11G221400 or GLYMA.07G136400 or GLYMA.18G186800 or GLYMA.07G136200 or GLYMA.11G222500 or GLYMA.11G222400 or GLYMA.18G187000 or GLYMA.12G059300 or GLYMA.18G035100 or GLYMA.18G035200

2518. TROPINONE-REDUCTASE-RXN
   NADP+ + pseudotropine → H+ + NADPH + tropinone  (cytosol)
   Genes: GLYMA.11G222200 or GLYMA.12G059100 or GLYMA.11G135700 or GLYMA.12G059400 or GLYMA.11G222300 or GLYMA.11G135600 or GLYMA.12G059200 or GLYMA.11G221400 or GLYMA.11G222500 or GLYMA.11G222400 or GLYMA.12G059300 or GLYMA.18G035100 or GLYMA.18G035200

2519. TRYPSYN-RXN
   L-Serine + (1S,2R)-1-C-(indol-3-yl)glycerol 3-phosphate → H2O + D-glyceraldehyde 3-phosphate + L-Tryptophan  (cytosol)
   Genes: GLYMA.03G158400 or GLYMA.18G102800 or GLYMA.09G101000 or GLYMA.19G160800 or GLYMA.08G312300 or GLYMA.19G042400 or GLYMA.11G003500 or GLYMA.13G049500

2520. UDPKIN-RXN
   UDP + ATP → ADP + UTP  (cytosol)
   Genes: GLYMA.05G045200 or GLYMA.07G115900 or GLYMA.03G109500 or GLYMA.17G127400

2521. UDPKIN-RXN
   ATP + UDP → ADP + UTP  (mitochondrion)
   Genes: GLYMA.05G045200 or GLYMA.07G115900 or GLYMA.03G109500 or GLYMA.17G127400

2522. UDPKIN-RXN
   ATP + UDP → ADP + UTP  (plastid)
   Genes: GLYMA.05G045200 or GLYMA.07G115900 or GLYMA.03G109500 or GLYMA.17G127400

2523. UMP_biomass
   diphosphate → UTP + RNA-processing-cost_c  (cytosol) Closed in the default model.

2524. URATE-OXIDASE-RXN
   H2O + oxygen + Urate → 5-hydroxyisourate + hydrogen peroxide  (peroxisome)
   Genes: GLYMA.19G024800 or GLYMA.U032500 or GLYMA.20G072400

2525. 3.5.2.17-RXN
   H2O + 5-hydroxyisourate → H+ + 2-oxo-4-hydroxy-4-carboxy-5-ureidoimidazoline  (peroxisome)
   Genes: GLYMA.14G211700 or GLYMA.02G018700 or GLYMA.16G080700 or GLYMA.03G093200 or GLYMA.02G155800 or GLYMA.02G155700 or G-10283 [G_10283]

2526. RXN-6201
   H+ + 2-oxo-4-hydroxy-4-carboxy-5-ureidoimidazoline → CARBON-DIOXIDE_x + S-ALLANTOIN_x  (peroxisome)
   Genes: GLYMA.16G080700 or GLYMA.03G093200

2527. VICIANIN-BETA-GLUCOSIDASE-RXN
   H2O + R-vicianin → (R)-mandelonitrile + vicianose  (cytosol)
   Genes: GLYMA.08G150300 or GLYMA.15G270900 or GLYMA.15G271000 or GLYMA.08G150400 or GLYMA.08G150500

2528. MANDELONITRILE-LYASE-RXN
   (R)-mandelonitrile → benzaldehyde + hydrogen cyanide  (cytosol)
   Genes: GLYMA.18G113700 or GLYMA.07G003300

2529. BENZALDEHYDE-DEHYDROGENASE-NAD+-RXN
   NAD + H2O + benzaldehyde → 2 H+ + NADH + benzoate  (cytosol)
   Genes: GLYMA.01G031500 or GLYMA.19G010800 or GLYMA.18G137300 or GLYMA.08G288000 or GLYMA.02G034000 or GLYMA.13G170600 or GLYMA.17G091000

2530. BENZALDEHYDE-DEHYDROGENASE-NADP+-RXN
   NADP+ + H2O + benzaldehyde → 2 H+ + NADPH + benzoate  (cytosol)

2531. RXN-8088
   oxygen + H2O + benzaldehyde → H+ + hydrogen peroxide + benzoate  (cytosol)
   Genes: GLYMA.02G272200 or GLYMA.14G045100 or GLYMA.02G272400

2532. dAMP_biomass
   diphosphate → dATP + DNA-processing-cost_c  (cytosol) Closed in the default model.

2533. dCMP_biomass
   diphosphate → dCTP + DNA-processing-cost_c  (cytosol) Closed in the default model.

2534. dGMP_biomass
   diphosphate → dGTP + DNA-processing-cost_c  (cytosol) Closed in the default model.

2535. dTMP_biomass
   diphosphate → DNA-processing-cost_c + TTP  (cytosol) Closed in the default model.

2536. RXN1G_363_c
   a (R)-3-hydroxybehenoyl-[acp] → H2O + a trans-docos-2-enoyl-[acp]  (cytosol)

2537. ADENOSINETRIPHOSPHATASE_RXN_c
   H2O + ATP → H+ + phosphate + ADP  (cytosol)
   Genes: GLYMA.02G107700 or GLYMA.01G154700 or GLYMA.01G047100 or GLYMA.11G089700 or GLYMA.10G229400 or GLYMA.05G212900 or GLYMA.02G155000 or GLYMA.15G112100 or GLYMA.05G047400 or GLYMA.04G232100 or GLYMA.01G223100 or GLYMA.11G101600 or GLYMA.17G129200 or GLYMA.09G127000 or GLYMA.10G019400 or GLYMA.08G019400 or GLYMA.11G020300 or GLYMA.02G155100 or GLYMA.04G194900 or GLYMA.12G027500 or GLYMA.10G019300 or GLYMA.06G171000 or GLYMA.20G163900 or GLYMA.16G173700 or GLYMA.06G132800 or GLYMA.14G117800 or GLYMA.16G174900 or GLYMA.15G170600 or GLYMA.17G107700 or GLYMA.04G218900 or GLYMA.09G064300 or GLYMA.06G146900 or GLYMA.18G285400 or GLYMA.20G066600 or GLYMA.02G096100 or GLYMA.14G003100 or GLYMA.19G101400 or GLYMA.13G158600 or GLYMA.15G184500 or GLYMA.17G112700 or GLYMA.07G161200 or GLYMA.12G177500 or GLYMA.13G323200 or GLYMA.11G194700 or GLYMA.12G137400 or GLYMA.13G002500 or GLYMA.12G123200 or GLYMA.12G079400 or GLYMA.14G113000 or GLYMA.13G163200 or GLYMA.01G158800 or GLYMA.08G087300 or GLYMA.09G052000 or GLYMA.05G132900 or GLYMA.15G158300 or GLYMA.05G117300 or GLYMA.05G117400 or GLYMA.15G053500 or GLYMA.08G013600 or GLYMA.08G179000 or GLYMA.08G072400 or GLYMA.19G140000 or GLYMA.20G163500 or GLYMA.10G229800 or GLYMA.07G231400 or GLYMA.20G040400 or GLYMA.04G211800 or GLYMA.09G055600 or GLYMA.17G060400 or GLYMA.13G099600

2538. ESTRADIOL_17_BETA_DEHYDROGENASE_RXN_NADP_c
   NADP+ + 17beta;-estradiol → H+ + NADPH + estrone  (cytosol)
   Genes: GLYMA.05G203300 or GLYMA.05G203400 or GLYMA.01G227900 or GLYMA.08G010800 or GLYMA.11G057800 or GLYMA.06G216900 or GLYMA.09G056500 or GLYMA.05G203200 or GLYMA.12G163000 or GLYMA.11G015100

2539. 1_1_1_51_RXN_NADP_c
   NADP+ + testosterone → H+ + NADPH + androst-4-ene-3,17-dione  (cytosol)
   Genes: GLYMA.03G222600 or GLYMA.19G219800 or GLYMA.03G222700

2540. TRANS-RXN0-200_EXP_1
   → H+ + Zn2+  (cytosol)

2541. RXN0_1132_p
   NAD+ + Enzyme-N6-dihydrolipoyl-L-lysine_p → H+ + NADH + Enzyme-N6-lipoyl-L-lysine_p  (plastid)

2542. 1.1.1.255-RXN
   NAD + D-mannitol → H+ + NADH + aldehydo-D-mannose  (cytosol)

2543. RXN-14500
   aldehydo-D-mannose ⇌ D-mannopyranose  (cytosol)

2544. MANNKIN-RXN
   ATP + D-mannopyranose → H+ + ADP + alpha;-D-mannose 6-phosphate  (cytosol)
   Genes: GLYMA.17G182400 or GLYMA.09G144600 or GLYMA.17G257800 or GLYMA.14G218800

2545. MANNOSE-6-PHOSPHATE-6-REDUCTASE-RXN
   H+ + NADPH + alpha;-D-mannose 6-phosphate → NADP+ + D-mannitol 1-phosphate  (cytosol)
   Genes: GLYMA.12G036700

2546. MANNITOL-1-PHOSPHATASE-RXN
   H2O + D-mannitol 1-phosphate → D-mannitol + phosphate  (cytosol)

2547. PHOSMANMUT-RXN
   alpha;-D-mannose 6-phosphate → alpha;-D-mannose 1-phosphate  (cytosol)
   Genes: GLYMA.20G018000 or GLYMA.10G210700 or GLYMA.20G179900 or GLYMA.09G262400 or GLYMA.18G229800

2548. RXN-14815
   alpha;-D-mannose 6-phosphate ⇌ beta;-D-mannose 6-phosphate  (cytosol)
   Genes: GLYMA.01G173300 or GLYMA.19G252700 or GLYMA.01G223900 or GLYMA.19G003300 or GLYMA.07G003000 or GLYMA.08G223600 or GLYMA.19G057200 or GLYMA.15G163600 or GLYMA.03G255100 or GLYMA.09G057300 or GLYMA.17G061300 or GLYMA.13G098500 or GLYMA.11G069800 or GLYMA.11G019200 or GLYMA.18G157000

2549. RXN-14501
   aldehydo-D-mannose → beta;-D-mannose  (cytosol)

2550. 1.14.99.33-RXN
   H+ + NADPH + oxygen + Linoleate → NADP+ + 2 H2O + crepenynate  (cytosol)
   Genes: GLYMA.07G151300 or GLYMA.01G120400 or GLYMA.18G202600 or GLYMA.01G071800 or GLYMA.03G056700

2551. 1.14.99.33-RXN
   H+ + NADH + oxygen + Linoleate → NAD + 2 H2O + crepenynate  (cytosol)
   Genes: GLYMA.07G151300 or GLYMA.01G120400 or GLYMA.18G202600 or GLYMA.01G071800 or GLYMA.03G056700

2552. 1.3.7.4-RXN
   2 H+ + biliverdin-IX-alpha; + 2 a reduced ferredoxin → (3Z)-phytochromobilin + 2 an oxidized ferredoxin  (cytosol)
   Genes: GLYMA.14G136300 or GLYMA.02G304700 or GLYMA.14G009100

2553. RXN-13968
   (3Z)-phytochromobilin ⇌ (3E)-phytochromobilin  (cytosol)

2554. 1.6.5.4-RXN
   NADH + 2 monodehydroascorbate radical → H+ + NAD+ + 2 L-ascorbate  (peroxisome)
   Genes: GLYMA.06G264600 or GLYMA.09G249200 or GLYMA.13G286600 or GLYMA.06G039900 or GLYMA.13G251200 or GLYMA.19G184600 or GLYMA.14G222500 or GLYMA.10G114400 or GLYMA.16G042700 or GLYMA.04G038900 or GLYMA.06G195100 or GLYMA.04G167500 or GLYMA.06G266700 or GLYMA.18G243200 or GLYMA.10G224100 or GLYMA.09G273200 or GLYMA.12G215000 or GLYMA.12G136400 or GLYMA.19G109400 or GLYMA.11G073000 or GLYMA.18G255400 or GLYMA.01G170300 or GLYMA.01G041100 or GLYMA.09G240800 or GLYMA.17G254200 or GLYMA.01G041200 or GLYMA.03G001800 or GLYMA.10G067500 or GLYMA.18G127400 or GLYMA.04G028500 or GLYMA.02G023000 or GLYMA.06G028600 or GLYMA.11G209100 or GLYMA.01G040700 or GLYMA.09G240900 or GLYMA.15G063100 or GLYMA.18G255200 or GLYMA.16G220500 or GLYMA.09G241000 or GLYMA.05G211500 or GLYMA.18G215900 or GLYMA.08G295600 or GLYMA.08G017800 or GLYMA.02G023100 or GLYMA.19G061200 or GLYMA.14G070500 or GLYMA.16G073100 or GLYMA.02G023400 or GLYMA.18G255300

2555. Ascorbic acid peroxidase
   H+ + L-ascorbate + hydrogen peroxide → L-dehydro-ascorbate + 2 H2O  (peroxisome)
   Genes: GLYMA.U021900 or GLYMA.12G073100

2556. 1.8.5.1-RXN
   L-dehydro-ascorbate + 2 glutathione → H+ + L-ascorbate + glutathione disulfide  (peroxisome)
   Genes: GLYMA.18G040100 or GLYMA.11G216400 or GLYMA.20G240300 or GLYMA.14G096700 or GLYMA.09G280900 or GLYMA.06G052600 or GLYMA.15G010700 or GLYMA.04G051900 or GLYMA.02G263800 or GLYMA.08G209900 or GLYMA.17G227700 or GLYMA.14G057300 or GLYMA.13G363100 or GLYMA.07G032600 or GLYMA.03G056300 or GLYMA.10G291100

2557. L-ascorbate peroxidase
   2 H+ + 2 L-ascorbate + hydrogen peroxide → 2 monodehydroascorbate radical + 2 H2O  (peroxisome)
   Genes: GLYMA.02G209000 or GLYMA.19G103900 or GLYMA.15G180400 or GLYMA.01G162400 or GLYMA.14G177200 or GLYMA.12G073100 or GLYMA.12G032300 or GLYMA.10G072600 or GLYMA.04G248300 or GLYMA.01G164600 or GLYMA.11G107200 or GLYMA.01G164700 or GLYMA.06G114400 or GLYMA.11G078400 or GLYMA.19G051400 or GLYMA.U021900 or GLYMA.11G080900 or GLYMA.06G068200

2558. monodehydroascorbate reductase (NADPH)
   2 monodehydroascorbate radical + NADPH → H+ + 2 L-ascorbate + NADP+  (peroxisome)
   Genes: GLYMA.10G067500 or GLYMA.11G209100

2559. L-ascorbate peroxidase
   2 monodehydroascorbate radical → H+ + L-ascorbate + L-dehydro-ascorbate  (peroxisome)

2560. GLUTATHIONE-REDUCT-NADPH-RXN
   H+ + glutathione disulfide + NADPH → 2 glutathione + NADP+  (peroxisome)
   Genes: GLYMA.07G250600 or GLYMA.05G163500 or GLYMA.16G155700 or GLYMA.10G032100 or GLYMA.02G142000 or GLYMA.02G074200 or GLYMA.02G141800

2561. 2.7.1.133-RXN
   D-myo-inositol (1,3,4)-trisphosphate + ATP → H+ + ADP + D-myo-inositol (1,3,4,6)-tetrakisphosphate  (cytosol)
   Genes: GLYMA.09G206100 or GLYMA.10G255000 or GLYMA.17G089000 or GLYMA.06G089800 or GLYMA.20G136300 or GLYMA.18G038800 or GLYMA.16G092200 or GLYMA.04G088000 or GLYMA.11G218500

2562. 2.7.1.140-RXN
   ATP + D-myo-inositol (1,3,4,6)-tetrakisphosphate → H+ + ADP + D-myo-inositol 1,3,4,5,6-pentakisphosphate  (cytosol)

2563. inositol tetraphosphate phosphomutase
   D-myo-inositol (1,3,4,6)-tetrakisphosphate → D-myo-inositol (1,3,4,5)-tetrakisphosphate  (cytosol)
   Genes: GLYMA.18G038800 or GLYMA.11G218500

2564. RXN-7184
   ATP + D-myo-inositol (1,3,4,5)-tetrakisphosphate → H+ + ADP + D-myo-inositol 1,3,4,5,6-pentakisphosphate  (cytosol)

2565. RXN-8730
   H2O + D-myo-inositol (1,3,4,5)-tetrakisphosphate → phosphate + D-myo-inositol (1,3,4)-trisphosphate  (cytosol)
   Genes: GLYMA.17G000600 or GLYMA.07G273800 or GLYMA.14G148400 or GLYMA.16G161500 or GLYMA.07G107000 or GLYMA.20G033400 or GLYMA.11G007800 or GLYMA.01G200500 or GLYMA.13G132700 or GLYMA.17G178700 or GLYMA.02G078700 or GLYMA.11G041600 or GLYMA.17G247600 or GLYMA.03G081200 or GLYMA.09G285200 or GLYMA.08G093200 or GLYMA.10G221000 or GLYMA.20G170500 or GLYMA.05G070400 or GLYMA.09G074600 or GLYMA.01G235300 or GLYMA.15G253900 or GLYMA.14G077900 or GLYMA.20G148600 or GLYMA.20G000800 or GLYMA.05G180400 or GLYMA.17G153000

2566. 2.7.1.139-RXN
   D-myo-inositol (1,3,4)-trisphosphate + ATP → H+ + ADP + D-myo-inositol (1,3,4,5)-tetrakisphosphate  (cytosol)
   Genes: GLYMA.09G206100 or GLYMA.10G255000 or GLYMA.17G089000 or GLYMA.06G089800 or GLYMA.20G136300 or GLYMA.18G038800 or GLYMA.16G092200 or GLYMA.04G088000 or GLYMA.11G218500

2567. RXN-7185
   ATP + D-myo-inositol (1,3,4,6)-tetrakisphosphate → H+ + ADP + 1D-myo-inositol (1,2,3,4,6)-pentakisphosphate  (cytosol)
   Genes: GLYMA.04G030000 or GLYMA.14G072200 or GLYMA.06G030100

2568. 6.3.2.7-RXN
   L-lysine + ATP + UDP-N-acetylmuramoyl-L-alanyl--D-glutamate → H+ + phosphate + ADP + UDP-N-acetylmuramoyl-L-alanyl-gamma;-D-glutamyl-L-lysine  (cytosol)
   Genes: GLYMA.05G208600 or GLYMA.08G015200

2569. phosphogluconate dehydrogenase [NAD(P)+-dependent, decarboxylating]
   NADP + D-gluconate 6-phosphate → NADPH + CARBON-DIOXIDE_p + D-ribulose 5-phosphate  (plastid)

2570. 6PGLUCONOLACT-RXN
   H2O + 6-phospho D-glucono-1,5-lactone → H+ + D-gluconate 6-phosphate  (plastid)
   Genes: GLYMA.06G133500 or GLYMA.02G120200 or GLYMA.14G162000 or GLYMA.14G161800 or GLYMA.01G062000 or GLYMA.04G231600

2571. ALPHA-AMYL-RXN
   H2O + 5 STARCH → Maltopentaose  (plastid)
   Genes: GLYMA.14G082700 or GLYMA.15G016000 or GLYMA.10G087400 or GLYMA.18G125300 or GLYMA.08G244900 or GLYMA.08G296800 or GLYMA.02G020500 or GLYMA.14G222600 or GLYMA.17G242400

2572. BILIRUBIN-OXIDASE-RXN
   oxygen + 2 bilirubin → 2 H2O + 2 biliverdin-IX-alpha;  (cytosol)
   Genes: GLYMA.20G126500 or GLYMA.10G263800

2573. BILIVERDIN-REDUCTASE-RXN
   H+ + NADPH + biliverdin-IX-alpha; → NADP+ + bilirubin  (cytosol)

2574. BILIVERDIN-REDUCTASE-RXN
   H+ + NADH + biliverdin-IX-alpha; → NAD + bilirubin  (cytosol)

2575. FLAVONADPREDUCT_RXN_c
   H+ + NADP+ + 2 a reduced ferredoxin → NADPH + 2 an oxidized ferredoxin  (cytosol)
   Genes: GLYMA.11G077600 or GLYMA.16G127300 or GLYMA.02G047600

2576. GLU6PDEHYDROG-RXN
   NADP + beta;-D-glucose 6-phosphate → NADPH + H+ + 6-phospho D-glucono-1,5-lactone  (plastid)
   Genes: GLYMA.16G063200 or GLYMA.08G198300 or GLYMA.18G284600 or GLYMA.19G077300 or GLYMA.07G013800 or GLYMA.02G096800 or GLYMA.19G082300 or GLYMA.19G226700 or GLYMA.08G199000 or GLYMA.03G229400

2577. GLUC1PADENYLTRANS-RXN
   H+ + ATP + alpha;-D-glucose 1-phosphate → diphosphate + ADP-alpha;-D-glucose  (plastid)
   Genes: GLYMA.01G079600 or GLYMA.07G258500 or GLYMA.17G015600 or GLYMA.03G226100 or GLYMA.02G304500 or GLYMA.12G042400 or GLYMA.14G009300 or GLYMA.04G030300 or GLYMA.19G223100 or GLYMA.06G011700 or GLYMA.11G116600 or GLYMA.04G011900 or GLYMA.06G030400 or GLYMA.14G072500 or GLYMA.17G252500

2578. GLYCOGENSYN_RXN_p
   ADP-alpha;-D-glucose → H+ + ADP + STARCH  (plastid)
   Genes: GLYMA.09G203700 or GLYMA.14G143800 or GLYMA.05G127800 or GLYMA.13G204700 or GLYMA.13G062700 or GLYMA.01G019100 or GLYMA.10G127300 or GLYMA.18G260100 or GLYMA.19G022900 or GLYMA.06G129400 or GLYMA.07G260500 or GLYMA.14G120500 or GLYMA.04G235200 or GLYMA.08G082600 or GLYMA.15G108000

2579. MALTODEXGLUCOSID-RXN
   H2O + STARCH → beta-D-Glucose  (plastid)
   Genes: GLYMA.04G123900 or GLYMA.15G133600 or GLYMA.09G028000 or GLYMA.15G133700 or GLYMA.15G133800 or GLYMA.03G127200 or GLYMA.05G146500 or GLYMA.08G103200 or GLYMA.05G146400 or GLYMA.11G155700

2580. GLUCOKIN-RXN
   ATP + beta-D-Glucose → H+ + ADP + beta;-D-glucose 6-phosphate  (plastid)
   Genes: GLYMA.05G110500 or GLYMA.17G156200

2581. PHOSPHOGLUCMUT-RXN
   alpha;-D-glucose 1-phosphate ⇌ beta;-D-glucose 6-phosphate  (plastid)
   Genes: GLYMA.10G241000 or GLYMA.20G153600

2582. RXN-1827
   H2O + 2 STARCH → Maltose  (plastid)
   Genes: GLYMA.08G025500 or GLYMA.01G203400 or GLYMA.09G168300 or GLYMA.05G219200 or GLYMA.13G215000 or GLYMA.13G305300 or GLYMA.18G232400 or GLYMA.12G102900 or GLYMA.15G098100 or GLYMA.05G068000 or GLYMA.01G151800 or GLYMA.17G150100 or GLYMA.09G260100 or GLYMA.06G301500 or GLYMA.09G217000 or GLYMA.12G197100 or GLYMA.13G305200 or GLYMA.11G039400 or GLYMA.16G217900

2583. RXN0-5181
   H2O + 6 STARCH → maltohexaose  (plastid)
   Genes: GLYMA.15G016000 or GLYMA.10G087400 or GLYMA.18G125300 or GLYMA.08G244900 or GLYMA.08G296800 or GLYMA.02G020500 or GLYMA.14G222600 or GLYMA.17G242400

2584. RXN0-5184
   phosphate + STARCH → alpha;-D-glucose 1-phosphate  (plastid)
   Genes: GLYMA.19G028400 or GLYMA.20G026700 or GLYMA.20G029800 or GLYMA.18G067200 or GLYMA.13G057800 or GLYMA.13G235600 or GLYMA.08G334000

2585. RXN-10770
   H2O + ADP-alpha;-D-glucose → 2 H+ + AMP + alpha;-D-glucose 1-phosphate  (plastid)
   Genes: GLYMA.05G054900 or GLYMA.05G054800

2586. HYDROHEX-RXN
   (13S)-HPODE → hexanal + (9Z)-12-oxo-dodec-9-enoate  (cytosol)
   Genes: GLYMA.12G191400

2587. LINOLEOYL-RXN
   H2O + linoleoyl-CoA → H+ + CoA + Linoleate  (cytosol)
   Genes: GLYMA.05G208900 or GLYMA.08G015600

2588. linoleate 13S-lipoxygenase
   oxygen + Linoleate → (13S)-HPODE  (cytosol)
   Genes: GLYMA.08G189100 or GLYMA.13G075900 or GLYMA.20G053700 or GLYMA.07G034800 or GLYMA.13G030300 or GLYMA.13G347600 or GLYMA.20G054100 or GLYMA.07G039900 or GLYMA.19G263300 or GLYMA.20G054000 or GLYMA.11G130200 or GLYMA.16G008700 or GLYMA.07G034900 or GLYMA.12G054700 or GLYMA.13G239000 or GLYMA.15G074300 or GLYMA.08G102900 or GLYMA.07G196800 or GLYMA.11G197500 or GLYMA.U039300 or GLYMA.03G264300 or GLYMA.11G130300

2589. RXN-8495
   oxygen + Linoleate → (9S)-HPODE  (cytosol)
   Genes: GLYMA.07G006700 or GLYMA.20G234400 or GLYMA.08G189700 or GLYMA.08G189800 or GLYMA.08G189500 or GLYMA.15G233300 or GLYMA.08G189300 or GLYMA.05G098600 or GLYMA.08G189400 or GLYMA.04G105900 or GLYMA.15G026400 or GLYMA.20G144600 or GLYMA.07G007100 or GLYMA.07G006900 or GLYMA.13G347700 or GLYMA.16G096200 or GLYMA.03G091000 or GLYMA.07G006800 or GLYMA.08G189200 or GLYMA.13G347500 or GLYMA.10G249100 or GLYMA.08G189600 or GLYMA.13G347800 or GLYMA.10G153900 or GLYMA.16G082600 or GLYMA.14G173500 or GLYMA.15G026300 or GLYMA.15G026500 or GLYMA.07G007000 or GLYMA.04G105500 or GLYMA.03G237300 or GLYMA.07G034800 or GLYMA.07G034900 or GLYMA.07G177800 or GLYMA.08G189100

2590. RXN-8496
   (9S)-HPODE → H2O + colneleate  (cytosol)
   Genes: GLYMA.12G047600

2591. RXN-8499
   (9S)-HPODE → H2O + 9,10-epoxy-10,12Z-octadecadienoate  (cytosol)
   Genes: GLYMA.07G162900 or GLYMA.11G122700

2592. RXN-8501
   H2O + 9,10-epoxy-10,12Z-octadecadienoate → alpha;-ketol  (cytosol)

2593. RXN-9673
   CoA + Linoleate + ATP → diphosphate + AMP + linoleoyl-CoA  (cytosol)
   Genes: GLYMA.11G017900 or GLYMA.01G225200 or GLYMA.05G216600 or GLYMA.10G010800 or GLYMA.13G010100 or GLYMA.12G146300 or GLYMA.03G221400 or GLYMA.11G122500 or GLYMA.20G060100 or GLYMA.19G059400 or GLYMA.14G149700 or GLYMA.13G079900 or GLYMA.07G161900 or GLYMA.07G116200 or GLYMA.12G047400 or GLYMA.03G092900 or GLYMA.08G022400 or GLYMA.06G112900 or GLYMA.20G143900 or GLYMA.20G060300 or GLYMA.19G218300 or GLYMA.15G220900 or GLYMA.20G007900 or GLYMA.05G087900 or GLYMA.02G010300 or GLYMA.10G249700 or GLYMA.10G092900

2594. RXN-9703
   H+ + NADPH + oxygen + Linoleate → NADP+ + H2O + (+)-vernolate  (cytosol)
   Genes: GLYMA.09G215600 or GLYMA.17G015400 or GLYMA.12G013700 or GLYMA.20G018600 or GLYMA.07G258800 or GLYMA.20G018800 or GLYMA.07G220400 or GLYMA.20G188000 or GLYMA.10G202400 or GLYMA.20G018900 or GLYMA.07G220500 or GLYMA.07G220300 or GLYMA.09G223200

2595. RXN-9703
   H+ + NADH + oxygen + Linoleate → NAD + H2O + (+)-vernolate  (cytosol)
   Genes: GLYMA.09G215600 or GLYMA.17G015400 or GLYMA.12G013700 or GLYMA.20G018600 or GLYMA.07G258800 or GLYMA.20G018800 or GLYMA.07G220400 or GLYMA.20G188000 or GLYMA.10G202400 or GLYMA.20G018900 or GLYMA.07G220500 or GLYMA.07G220300 or GLYMA.09G223200

2596. LYSDECARBOX-RXN
   H+ + L-lysine → CO2 + cadaverine  (cytosol)

2597. LYSINE-N-ACETYLTRANSFERASE-RXN
   L-lysine + acetyl phosphate → H+ + phosphate + N6-acetyl-L-lysine  (cytosol)
   Genes: GLYMA.03G140200

2598. PMPOXI-RXN
   oxygen + H2O + pyridoxamine 5'-phosphate → hydrogen peroxide + pyridoxal 5'-phosphate + ammonium  (cytosol)
   Genes: GLYMA.06G095500 or GLYMA.16G023100 or GLYMA.04G093600

2599. PNKIN-RXN
   ATP + pyridoxine → H+ + ADP + pyridoxine 5'-phosphate  (cytosol)
   Genes: GLYMA.11G218700 or GLYMA.18G038600

2600. PNPOXI-RXN
   oxygen + pyridoxine 5'-phosphate → hydrogen peroxide + pyridoxal 5'-phosphate  (cytosol)
   Genes: GLYMA.06G095500 or GLYMA.16G023100 or GLYMA.04G093600

2601. RXN-14181
   H2O + pyridoxine 5'-phosphate → phosphate + pyridoxine  (cytosol)

2602. PYRAMKIN-RXN
   ATP + pyridoxamine → H+ + ADP + pyridoxamine 5'-phosphate  (cytosol)
   Genes: GLYMA.11G218700 or GLYMA.18G038600

2603. RXN-14046
   H2O + pyridoxamine 5'-phosphate → phosphate + pyridoxamine  (cytosol)

2604. RXN-11325
   H+ + NADPH + oxygen + decanoate → NADP+ + H2O + omega;-hydroxycaprate  (cytosol)

2605. pyrethrin I synthase
   (1R,3R)-chrysanthemoyl CoA + (S)-pyrethrolone → CoA + pyrethrin I  (cytosol)
   Genes: GLYMA.15G183000 or GLYMA.15G182900 or GLYMA.09G074000 or GLYMA.11G209900 or GLYMA.19G262900 or GLYMA.03G193600 or GLYMA.09G073800 or GLYMA.19G262800 or GLYMA.19G193500 or GLYMA.16G066900

2606. pyrethrin I hydrolase
   H2O + pyrethrin I → H+ + (S)-pyrethrolone + (1R)-trans-chrysanthemate  (cytosol)
   Genes: GLYMA.15G183000 or GLYMA.15G182900 or GLYMA.09G074000 or GLYMA.11G209900 or GLYMA.19G262900 or GLYMA.03G193600 or GLYMA.09G073800 or GLYMA.19G262800 or GLYMA.19G193500 or GLYMA.16G066900

2607. RXN-13614
   CoA + ATP + decanoate → diphosphate + AMP + decanoyl-CoA  (cytosol)

2608. decanoyl-CoA hydrolase
   H2O + decanoyl-CoA → H+ + CoA + decanoate  (cytosol)

2609. delphinidin 3-glucoside rhamnosyltransferase
   UDP-L-rhamnose + delphinidin-3-O-beta;-D-glucoside → H+ + UDP + delphinidin 3-O-rutinoside  (cytosol)

2610. delphinidin 3-rutinoside 7-glucosyltransferase
   delphinidin 3-O-rutinoside + 1-O-4-hydroxybenzoyl-beta;-D-glucose → H+ + 4-hydroxybenzoate + delphinidin 3-O-rutinoside-7-O-glucoside  (cytosol)

2611. delphinidin3-rutinoside 7-glucoside acyltransferase
   delphinidin 3-O-rutinoside-7-O-glucoside + 1-O-4-hydroxybenzoyl-beta;-D-glucose → beta;-D-glucose + delphinidin 3-O-rutinoside-7-O-(6-O-(p-hydroxybenzoyl)-glucoside)  (cytosol)
   Genes: GLYMA.20G043400 or GLYMA.13G075200

2612. delphinidin 3-rutinoside 7-p-hydroxybenzoyl-(glucosyl)-glucosyltransferase
   1-O-4-hydroxybenzoyl-beta;-D-glucose + delphinidin 3-O-rutinoside-7-O-(6-O-(p-hydroxybenzoyl)-glucoside) → H+ + 4-hydroxybenzoate + delphinidin 3-O-rutinoside-7-O-(6-O-(4-O-(glucosyl)-oxybenzoyl)-glucoside)  (cytosol)

2613. delphinidin 3-O-rutinoside-7-O-(6-O-(4-O-(glucosyl)-oxybenzoyl)-glucoside acyltransferase
   1-O-4-hydroxybenzoyl-beta;-D-glucose + delphinidin 3-O-rutinoside-7-O-(6-O-(4-O-(glucosyl)-oxybenzoyl)-glucoside) → beta;-D-glucose + violdelphin  (cytosol)
   Genes: GLYMA.20G043400 or GLYMA.13G075200

2614. RXN-5481
   H+ + NADPH + UDP-4-dehydro-6-deoxy-D-glucose → NADP+ + UDP-L-rhamnose  (cytosol)
   Genes: GLYMA.05G050500 or GLYMA.01G215400 or GLYMA.17G132500

2615. RXN-6742
   S-adenosyl-L-methionine + chavicol → H+ + S-adenosyl-L-homocysteine + methylchavicol  (cytosol)

2616. RXN-7062
   UDP-alpha;-D-glucose + curcumin → H+ + UDP + curcumin monoglucoside  (cytosol)
   Genes: GLYMA.02G105200

2617. RXN-7063
   UDP-alpha;-D-glucose + curcumin monoglucoside → H+ + UDP + curcumin diglucoside  (cytosol)
   Genes: GLYMA.02G105200

2618. RXN-7065
   UDP-alpha;-D-glucose + curcumin diglucoside → H+ + UDP + curcumin 4'-O-beta;-D-gentiobiosyl 4''-O-beta;-D-glucoside  (cytosol)

2619. RXN-7067
   UDP-alpha;-D-glucose + curcumin 4'-O-beta;-D-gentiobiosyl 4''-O-beta;-D-glucoside → H+ + UDP + curcumin 4',4''-O-beta;-D-digentiobioside  (cytosol)

2620. RXN-7064
   UDP-alpha;-D-glucose + curcumin monoglucoside → H+ + UDP + curcumin 4'-O-beta;-D-gentiobioside  (cytosol)

2621. RXN-7066
   UDP-alpha;-D-glucose + curcumin 4'-O-beta;-D-gentiobioside → H+ + UDP + curcumin 4'-O-beta;-D-gentiobiosyl 4''-O-beta;-D-glucoside  (cytosol)

2622. RXN-7569
   S-adenosyl-L-methionine + demethylphylloquinol → H+ + S-adenosyl-L-homocysteine + phylloquinol  (cytosol)
   Genes: GLYMA.12G220600 or GLYMA.06G249400 or GLYMA.12G148500 or GLYMA.01G028200 or GLYMA.02G037000

2623. RXN-7598
   S-adenosyl-L-methionine + 7-methylxanthine → H+ + S-adenosyl-L-homocysteine + theobromine  (cytosol)
   Genes: GLYMA.01G063100 or GLYMA.02G121000 or GLYMA.09G253800 or GLYMA.04G108800

2624. RXN-7815
   UDP-alpha;-D-glucose + delphinidin → UDP + delphinidin-3-O-beta;-D-glucoside  (cytosol)

2625. RXN-8178
   UDP-alpha;-D-glucose + delphinidin-3-O-beta;-D-glucoside → H+ + UDP + delphinidin 3-O-sophoroside  (cytosol)
   Genes: GLYMA.12G131900 or GLYMA.12G132500 or GLYMA.13G289100 or GLYMA.13G289200 or GLYMA.12G120200 or GLYMA.12G212700 or GLYMA.18G085800 or GLYMA.12G212600 or GLYMA.13G254700 or GLYMA.06G285700 or GLYMA.13G289000 or GLYMA.08G332500

2626. delphinidin 3-O-glucoside 5-O-glucosyltransferase
   UDP-alpha;-D-glucose + delphinidin-3-O-beta;-D-glucoside → H+ + UDP + delphinidin 3,5-di-O-beta;-D-glucoside  (cytosol)

2627. RXN-8231
   UDP-alpha;-D-glucose + delphinidin 3,5-di-O-beta;-D-glucoside → H+ + UDP + delphinidin 3,3',5-tri-O-beta;-D-glucoside  (cytosol)

2628. RXN-8238
   S-adenosyl-L-methionine + norbixin → S-adenosyl-L-homocysteine + bixin  (cytosol)
   Genes: GLYMA.03G041900

2629. RXN-8239
   S-adenosyl-L-methionine + bixin → S-adenosyl-L-homocysteine + bixin dimethyl ester  (cytosol)
   Genes: GLYMA.03G041900

2630. RXN-8266
   UDP-alpha;-D-glucose + kaempferol-3-rhamnoside → UDP + kaempferol 3-O-rhamnoside-7-O-glucoside  (cytosol)
   Genes: GLYMA.03G187300 or GLYMA.03G187100 or GLYMA.01G099400 or GLYMA.03G187600

2631. RXN-8268
   UDP-alpha;-D-glucose + quercetin 3-O-rhamnoside → UDP + quercetin 3-O-rhamnoside-7-O-glucoside  (cytosol)
   Genes: GLYMA.03G187300 or GLYMA.03G187100 or GLYMA.01G099400 or GLYMA.03G187600

2632. RXN-8354
   UDP-alpha;-D-glucose + 6-hydroxyflavone → H+ + UDP + 6-O-beta;-D-glucosyl-6-hydroxyflavone  (cytosol)
   Genes: GLYMA.03G187300 or GLYMA.03G187100 or GLYMA.01G099400 or GLYMA.03G187600

2633. RXN-8355
   UDP-alpha;-D-glucose + 7-hydroxyflavone → H+ + UDP + 7-O-beta;-D-glucosyl-7-hydroxyflavone  (cytosol)
   Genes: GLYMA.03G187300 or GLYMA.03G187100 or GLYMA.01G099400 or GLYMA.03G187600

2634. crocetin glucosyltransferase
   UDP-alpha;-D-glucose + crocetin → UDP + beta;-D-glucosyl crocetin  (cytosol)
   Genes: GLYMA.08G107500 or GLYMA.18G003100 or GLYMA.05G150600 or GLYMA.05G150700 or GLYMA.08G107600

2635. crocetin glucosyltransferase
   UDP-alpha;-D-glucose + beta;-D-glucosyl crocetin → UDP + bis(beta;-D-glucosyl) crocetin  (cytosol)
   Genes: GLYMA.08G107500 or GLYMA.18G003100 or GLYMA.05G150600 or GLYMA.05G150700 or GLYMA.08G107600

2636. gentiobiosyl crocetin glucosyltransferase
   UDP-alpha;-D-glucose + beta;-D-gentiobiosyl crocetin → UDP + beta;-D-gentiobiosyl beta;-D-glucosyl crocetin  (cytosol)
   Genes: GLYMA.08G107500 or GLYMA.18G003100 or GLYMA.05G150600 or GLYMA.05G150700 or GLYMA.08G107600

2637. precorrin-1 C-methyltransferase
   S-adenosyl-L-methionine + precorrin-1 → S-adenosyl-L-homocysteine + precorrin-2  (cytosol)
   Genes: GLYMA.15G270200 or GLYMA.08G150800

2638. RXN-8700
   S-adenosyl-L-methionine + (S)-reticuline → H+ + S-adenosyl-L-homocysteine + (S)-laudanine  (cytosol)

2639. orcinol O-methyltransferase
   S-adenosyl-L-methionine + orcinol → H+ + S-adenosyl-L-homocysteine + 3-methoxy-5-hydroxytoluene  (cytosol)
   Genes: GLYMA.14G201000 or GLYMA.12G119600 or GLYMA.06G286700 or GLYMA.06G286600 or GLYMA.02G233100 or GLYMA.14G200700 or GLYMA.14G201100 or GLYMA.14G200900 or GLYMA.14G200800 or GLYMA.06G286200

2640. 3-methoxy-5-hydroxytoluene Omethyltransferase
   S-adenosyl-L-methionine + 3-methoxy-5-hydroxytoluene → H+ + S-adenosyl-L-homocysteine + 3,5-dimethoxytoluene  (cytosol)
   Genes: GLYMA.06G286700 or GLYMA.06G286600 or GLYMA.02G233100 or GLYMA.14G200700 or GLYMA.14G201100 or GLYMA.14G200900 or GLYMA.14G200800 or GLYMA.06G286200

2641. 3,5-dihydroxyanisole  O-methyltransferase
   S-adenosyl-L-methionine + 3,5-dihydroxyanisole → H+ + S-adenosyl-L-homocysteine + 3,5-dimethoxyphenol  (cytosol)
   Genes: GLYMA.14G201000 or GLYMA.12G119600 or GLYMA.16G196400 or GLYMA.13G091900 or GLYMA.09G143600 or GLYMA.10G238000 or GLYMA.17G068400 or GLYMA.20G156600 or GLYMA.12G109800 or GLYMA.14G200700 or GLYMA.06G286200 or GLYMA.06G295700 or GLYMA.11G256500 or GLYMA.06G286700 or GLYMA.14G201100 or GLYMA.06G286600 or GLYMA.14G200800 or GLYMA.14G200900 or GLYMA.02G233100

2642. 3,5-dimethoxyphenol O-methyltransferase
   S-adenosyl-L-methionine + 3,5-dimethoxyphenol → H+ + S-adenosyl-L-homocysteine + 1,3,5-trimethoxybenzene  (cytosol)
   Genes: GLYMA.16G196400 or GLYMA.13G091900 or GLYMA.09G143600 or GLYMA.10G238000 or GLYMA.17G068400 or GLYMA.20G156600 or GLYMA.12G109800 or GLYMA.14G200700 or GLYMA.06G286200 or GLYMA.06G295700 or GLYMA.11G256500 or GLYMA.06G286700 or GLYMA.14G201100 or GLYMA.06G286600 or GLYMA.14G200800 or GLYMA.14G200900 or GLYMA.02G233100

2643. RXN-9225
   S-adenosyl-L-methionine + 3-(all-trans-heptaprenyl)benzene-1,2-diol → H+ + S-adenosyl-L-homocysteine + 2-methoxy-6-(all-trans-heptaprenyl)phenol  (cytosol)

2644. 3-demethylubiquinone-7 3-O-methyltransferase
   S-adenosyl-L-methionine + 3-demethylubiquinol-7 → H+ + S-adenosyl-L-homocysteine + ubiquinol-7  (cytosol)

2645. RXN-9233
   S-adenosyl-L-methionine + 3-(all-trans-decaprenyl)benzene-1,2-diol → H+ + S-adenosyl-L-homocysteine + 2-methoxy-6-(all-trans-decaprenyl)phenol  (cytosol)

2646. 3-demethylubiquinone-10 3-O-methyltransferase
   S-adenosyl-L-methionine + 3-demethylubiquinol-10 → H+ + S-adenosyl-L-homocysteine + ubiquinol-10  (cytosol)

2647. RXN-9240
   S-adenosyl-L-methionine + 3-(all-trans-nonaprenyl)benzene-1,2-diol → H+ + S-adenosyl-L-homocysteine + 2-methoxy-6-(all-trans-nonaprenyl)phenol  (cytosol)

2648. octaprenyldihydroxybenzoate methyltransferase
   S-adenosyl-L-methionine + 3,4-dihydroxy-5-all-trans-octaprenylbenzoate → H+ + S-adenosyl-L-homocysteine + 3-methoxy-4-hydroxy-5-all-trans-octaprenylbenzoate  (cytosol)

2649. nonaprenyldihydroxybenzoate methyltransferase
   S-adenosyl-L-methionine + 3,4-dihydroxy-5-all-trans-nonaprenylbenzoate → H+ + S-adenosyl-L-homocysteine + 3-methoxy-4-hydroxy-5-all-trans-nonaprenylbenzoate  (cytosol)

2650. decaprenyldihydroxybenzoate methyltransferase
   S-adenosyl-L-methionine + 3,4-dihydroxy-5-all-trans-decaprenylbenzoate → H+ + S-adenosyl-L-homocysteine + 3-methoxy-4-hydroxy-5-all-trans-decaprenylbenzoate  (cytosol)

2651. heptaprenyldihydroxybenzoate methyltransferase
   S-adenosyl-L-methionine + 3,4-dihydroxy-5-all-trans-heptaprenylbenzoate → H+ + S-adenosyl-L-homocysteine + 3-methoxy-4-hydroxy-5-all-trans-heptaprenylbenzoate  (cytosol)

2652. RXN-9372
   UDP-alpha;-D-glucose + 7-deoxyloganetate → H+ + UDP + 7-deoxyloganate  (cytosol)
   Genes: GLYMA.01G022300 or GLYMA.04G109400 or GLYMA.04G109200 or GLYMA.18G266100 or GLYMA.04G109800 or GLYMA.08G244800 or GLYMA.04G109000 or GLYMA.01G021900 or GLYMA.01G021700

2653. trans-2,3-stearoyl-CoA-reductase (NADPH, B-specific)
   NADP+ + stearoyl-CoA → H+ + NADPH + trans-octadec-2-enoyl-CoA  (cytosol)

2654. RXN-95
   UDP-alpha;-D-glucose + dihydroconiferyl alcohol → H+ + UDP + dihydroconiferyl alcohol glucoside  (cytosol)

2655. Stearoyl-CoA hydrolase
   H2O + stearoyl-CoA → H+ + CoA + stearate  (cytosol)
   Genes: GLYMA.18G232000 or GLYMA.18G232200 or GLYMA.09G260200 or GLYMA.03G009800 or GLYMA.07G071300 or GLYMA.18G232300 or GLYMA.18G232100

2656. Stearate_ACT_c
   CoA + ATP + stearate → diphosphate + AMP + stearoyl-CoA  (cytosol)

2657. RXN3O-178
   S-adenosyl-L-methionine + zymosterol → H+ + S-adenosyl-L-homocysteine + fecosterol  (cytosol)
   Genes: GLYMA.12G009300 or GLYMA.10G090500 or GLYMA.12G009200 or GLYMA.15G276300 or GLYMA.01G149300 or GLYMA.14G057100 or GLYMA.11G072300 or GLYMA.16G074700 or GLYMA.08G362000 or GLYMA.09G019000 or GLYMA.16G074800 or GLYMA.16G105300 or GLYMA.09G280600 or GLYMA.02G263500 or GLYMA.09G213100

2658. RXNQT-4324
   UDP-alpha;-D-glucose + 5-methylthiopentylhydroximate → H+ + UDP + 4-methylthiobutyldesulfoglucosinolate  (cytosol)
   Genes: GLYMA.01G036000 or GLYMA.02G029900

2659. RXNQT-4325
   UDP-alpha;-D-glucose + 6-methylthiohexylhydroximate → H+ + UDP + 5-methylthiopentyldesulfoglucosinolate  (cytosol)
   Genes: GLYMA.01G036000 or GLYMA.02G029900

2660. RXNQT-4326
   UDP-alpha;-D-glucose + 7-methylthioheptylhydroximate → H+ + UDP + 6-methylthiohexyldesulfoglucosinolate  (cytosol)
   Genes: GLYMA.01G036000 or GLYMA.02G029900

2661. RXNQT-4327
   UDP-alpha;-D-glucose + 8-methylthiooctylhydroximate → H+ + UDP + 7-methylthioheptyldesulfoglucosinolate  (cytosol)
   Genes: GLYMA.01G036000 or GLYMA.02G029900

2662. RXNQT-4328
   UDP-alpha;-D-glucose + 9-methylthiononylhydroximate → H+ + UDP + 8-methylthiooctyldesulfoglucosinolate  (cytosol)
   Genes: GLYMA.01G036000 or GLYMA.02G029900

2663. RXNQT-4398
   UDP-alpha;-D-glucose + castasterone → H+ + UDP + castasterone-23-O-glucoside  (cytosol)
   Genes: GLYMA.19G187400 or GLYMA.18G274400 or GLYMA.03G187200 or GLYMA.19G187700 or GLYMA.10G062600 or GLYMA.19G187000 or GLYMA.03G187400 or GLYMA.19G187500 or GLYMA.19G187100 or GLYMA.10G062300 or GLYMA.16G073900

2664. SAMDECARB-RXN
   H+ + S-adenosyl-L-methionine → CO2 + S-adenosyl 3-(methylthio)propylamine  (cytosol)
   Genes: GLYMA.13G211700 or GLYMA.15G101000 or GLYMA.01G071300 or GLYMA.02G128000 or GLYMA.18G278800 or GLYMA.17G070500 or GLYMA.08G255800 or GLYMA.17G020300 or GLYMA.07G254000

2665. TOCOPHEROL-O-METHYLTRANSFERASE-RXN
   S-adenosyl-L-methionine + gamma;-tocopherol → H+ + S-adenosyl-L-homocysteine + alpha;-tocopherol  (cytosol)
   Genes: GLYMA.06G283500 or GLYMA.04G243900 or GLYMA.12G014200 or GLYMA.09G222800 or GLYMA.12G014300

2666. UDP-GLUCOSE-46-DEHYDRATASE-RXN
   UDP-alpha;-D-glucose → H2O + UDP-4-dehydro-6-deoxy-D-glucose  (cytosol)
   Genes: GLYMA.12G234300 or GLYMA.13G264500 or GLYMA.08G309800 or GLYMA.14G136400 or GLYMA.15G210300 or GLYMA.08G148100 or GLYMA.18G106300 or GLYMA.17G196900 or GLYMA.05G061100

2667. UGD-RXN
   2 NAD + H2O + UDP-alpha;-D-glucose → 3 H+ + 2 NADH + UDP-alpha;-D-glucuronate  (cytosol)
   Genes: GLYMA.01G057100 or GLYMA.13G057700 or GLYMA.02G115400 or GLYMA.20G026400 or GLYMA.05G022600 or GLYMA.17G077000 or GLYMA.08G243000 or GLYMA.14G115200 or GLYMA.18G265100 or GLYMA.19G028500

2668. uroporphyrinogen-III C-methyltransferase
   S-adenosyl-L-methionine + uroporphyrinogen-III → H+ + S-adenosyl-L-homocysteine + precorrin-1  (cytosol)
   Genes: GLYMA.15G270200 or GLYMA.08G150800